Ubiquinone and other terpenoid-quinone biosynthesis in Brevundimonas diminuta 470-4
Subsystem of AGORA 1.03 Brevundimonas diminuta 470-4, a genome-scale metabolic model of Brevundimonas diminuta 470-4. It holds 22 reactions and 15 genes.

1. oxidoreductase (2OMMBOX)
   2-Octaprenyl-3-methyl-6-methoxy-1,4-benzoquinone + Nicotinamide adenine dinucleotide phosphate - reduced + O2 → Water + Nicotinamide adenine dinucleotide phosphate + 2-Octaprenyl-3-methyl-5-hydroxy-6-methoxy-1,4-benzoquinone  (cytosol)
   Genes: g.29103.CDS.1809

2. Hydroxybenzoate octaprenyltransferase (HBZOPT), EC 2.5.1.39
   4-hydroxybenzoate + all-trans-Octaprenyl diphosphate → 3-Octaprenyl-4-hydroxybenzoate + Diphosphate  (cytosol)
   Genes: 1035191.3.peg.129

3. Octaprenyl-hydroxybenzoate decarboxylase (OPHBDC), EC 4.1.1.98
   3-Octaprenyl-4-hydroxybenzoate + proton → 2-Octaprenylphenol + carbon dioxide  (cytosol)
   Genes: 1035191.3.peg.2639 and 1035191.3.peg.998

4. R04987 (NOPHMO)
   2-Octaprenylphenol + proton + Nicotinamide adenine dinucleotide phosphate - reduced + O2 → 2-Octaprenyl-6-hydroxyphenol + Water + Nicotinamide adenine dinucleotide phosphate  (cytosol)
   Genes: g.29103.CDS.1776 or g.29103.CDS.533

5. 2-octaprenyl-6-hydroxyphenol methylase (OHPHM), EC 2.1.1.222
   2-Octaprenyl-6-hydroxyphenol + S-Adenosyl-L-methionine → 2-Octaprenyl-6-methoxyphenol + S-Adenosyl-L-homocysteine + proton  (cytosol)
   Genes: 1035191.3.peg.332

6. 2-octaprenyl-6-methoxyphenol hydroxylase (2OMPHH)
   2-Octaprenyl-6-methoxyphenol + O2 → 2-Octaprenyl-6-methoxy-1,4-benzoquinone + Water  (cytosol)
   Genes: g.29103.CDS.1282

7. 2-octaprenyl-6-methoxyphenol hydroxylase (OMPHHX)
   2-Octaprenyl-6-methoxyphenol + 0.5 O2 → 2-Octaprenyl-6-methoxy-1,4-benzoquinol  (cytosol)
   Genes: 1035191.3.peg.1694

8. 2-Octaprenyl-6-methoxy-benzoquinol methylase (OMBZLM), EC 2.1.1.201
   2-Octaprenyl-6-methoxy-1,4-benzoquinol + S-Adenosyl-L-methionine → 2-Octaprenyl-3-methyl-6-methoxy- 1,4-benzoquinol + S-Adenosyl-L-homocysteine + proton  (cytosol)
   Genes: 1035191.3.peg.1700

9. 2-Octaprenyl-3-methyl-6-methoxy-1,4-benzoquinol hydroxylase (OMMBLHX)
   2-Octaprenyl-3-methyl-6-methoxy- 1,4-benzoquinol + 0.5 O2 → 2-Octaprenyl-3-methyl-5-hydroxy-6-methoxy-1,4-benzoquinol  (cytosol)
   Genes: 1035191.3.peg.1090

10. 3-Dimethylubiquinonol 3-methyltransferase (DMQMT), EC 2.1.1.64
   2-Octaprenyl-3-methyl-5-hydroxy-6-methoxy-1,4-benzoquinol + S-Adenosyl-L-methionine → S-Adenosyl-L-homocysteine + proton + Ubiquinol-8  (cytosol)
   Genes: 1035191.3.peg.332

11. S-adenosylmethione:2-demthylmenaquinone methyltransferase (menaquinone 7), reversed (AMMQT7rev)
   S-Adenosyl-L-homocysteine + proton + Menaquinone 7 → 2-Demethylmenaquinone 7 + S-Adenosyl-L-methionine  (cytosol)
   Genes: unknown gene

12. 1,4-dihydroxy-2-naphthoate polyprenyltransferase (DHNAOT7)
   2-Demethylmenaquinone 7 + carbon dioxide + Nicotinamide adenine dinucleotide - reduced + Diphosphate → 1,4-Dihydroxy-2-naphthoate + all-trans-Heptaprenyl diphosphate + Nicotinamide adenine dinucleotide  (cytosol)
   Genes: unknown gene

13. 1,4-dihydroxy-2-naphthoate octaprenyltransferase (DHNAOT4), EC 2.5.1.74
   1,4-Dihydroxy-2-naphthoate + proton + all-trans-Octaprenyl diphosphate → 2-Demethylmenaquinol 8 + carbon dioxide + Diphosphate  (cytosol)
   Genes: unknown gene

14. S-adenosylmethione:2-demthylmenaquinole methyltransferase (menaquinone 8) (AMMQLT8), EC 2.1.1.163
   2-Demethylmenaquinol 8 + S-Adenosyl-L-methionine → S-Adenosyl-L-homocysteine + proton + Menaquinol 8  (cytosol)
   Genes: 1035191.3.peg.1700

15. S-adenosylmethione:2-demthylmenaquinone methyltransferase (menaquinone 8) (AMMQT8r)
   2-Demethylmenaquinone 8 + S-Adenosyl-L-methionine ⇌ S-Adenosyl-L-homocysteine + proton + Menaquinone 8  (cytosol)
   Genes: g.29103.CDS.1175

16. 2-heptaprenyl-1,4-naphthoquinone methyltransferase (EC 2.1.1.163) (PHYQS)
   S-Adenosyl-L-methionine + Demethylphylloquinone ⇌ S-Adenosyl-L-homocysteine + proton + phylloquinone  (cytosol)
   Genes: g.29103.CDS.1175

17. 2-Octaprenyl-3-methyl-6-methoxy-1,4-benzoquinol hydroxylase (anaerobic) (OMMBLHX3)
   2-Octaprenyl-3-methyl-6-methoxy- 1,4-benzoquinol + 2 ATP + 3 Water + Nicotinamide adenine dinucleotide → 2-Octaprenyl-3-methyl-5-hydroxy-6-methoxy-1,4-benzoquinol + 2 ADP + 3 proton + Nicotinamide adenine dinucleotide - reduced + 2 hydrogenphosphate  (cytosol)

18. 2-octaprenyl-6-methoxyphenol hydroxylase (anaerobic) (OMPHHX3)
   2-Octaprenyl-6-methoxyphenol + 2 ATP + 3 Water + Nicotinamide adenine dinucleotide → 2-Octaprenyl-6-methoxy-1,4-benzoquinol + 2 ADP + 3 proton + Nicotinamide adenine dinucleotide - reduced + 2 hydrogenphosphate  (cytosol)

19. 2-Octaprenylphenol hydroxylase (OPHHX)
   2-Octaprenylphenol + 0.5 O2 → 2-Octaprenyl-6-hydroxyphenol  (cytosol)
   Genes: 1035191.3.peg.1701

20. 2-Octaprenylphenol hydroxylase (anaerobic) (OPHHX3)
   2-Octaprenylphenol + 2 ATP + 3 Water + Nicotinamide adenine dinucleotide → 2-Octaprenyl-6-hydroxyphenol + 2 ADP + 3 proton + Nicotinamide adenine dinucleotide - reduced + 2 hydrogenphosphate  (cytosol)

21. isochorismate synthase (ICHORS), EC 5.4.4.2
   chorismate ⇌ Isochorismate  (cytosol)
   Genes: g.29103.CDS.1439

22. naphthoate synthase (NPHS), EC 4.1.3.36
   O-Succinylbenzoyl-CoA → Coenzyme A + 1,4-Dihydroxy-2-naphthoate  (cytosol)
   Genes: g.29103.CDS.2205

Genes: g.29103.CDS.1809, g.29103.CDS.1282, 1035191.3.peg.1700, g.29103.CDS.1175, 1035191.3.peg.332, 1035191.3.peg.129, g.29103.CDS.1439, g.29103.CDS.1776, g.29103.CDS.533, g.29103.CDS.2205, 1035191.3.peg.1090, 1035191.3.peg.1694, 1035191.3.peg.2639, 1035191.3.peg.998, 1035191.3.peg.1701